One subsystem of Path2Models BMID000000141264, a genome-scale metabolic model of Acetobacter pasteurianus IFO 3283-12: 2 reactions and 1 gene.
The model assigns no subsystems; reactions are grouped by the KEGG pathway of their KEGG reaction, so a group may be only a fragment of its pathway. Arrows are two-way because the pipeline did not curate directions.

reaction | equation | compartment | EC | gene rule | PMID
UDP-glucose:N-acylsphingosine D-glucosyltransferase | H(+) + UDP + beta-D-glucosyl-(1<->1)-ceramide <=> N-acylsphingosine + UDP-D-glucose(2-) | intracellular | 2.4.1.80 | APA12_03950 | -
D-Glucosyl-N-acylsphingosine glucohydrolase | H2O + beta-D-glucosyl-(1<->1)-ceramide <=> N-acylsphingosine + D-glucopyranose | intracellular | 3.2.1.45, 3.2.1.62 | APA12_03950 | -

Subsystem: Sphingolipid metabolism